A KEGG organism pathway
Organism: Undibacterium sp. YM2 (Prokaryotes > Bacteria > Betaproteobacteria > Undibacterium)
Projected from a reference pathway through KEGG orthologs, so not all of it need apply to this organism.
Only part of this genome's gene assignments is listed here.

[Reaction sequence 1]
(1) Cob(II)yrinate a,c diamide => Adenosyl cobyrinate a,c diamide. 2 ATP + 2 Cob(II)yrinate a,c diamide + [Reduced NADPH---hemoprotein reductase] <=> 2 Triphosphate + 2 Adenosyl cobyrinate a,c diamide + [Oxidized NADPH---hemoprotein reductase] (R12184, EC 2.5.1.17). Catalysed by cob(I)alamin adenosyltransferase: cobO (UNDYM_1859).
(2) Adenosyl cobyrinate a,c diamide => Adenosyl cobyrinate hexaamide. Adenosyl cobyrinate a,c diamide + 4 L-Glutamine + 4 ATP + 4 H2O <=> Adenosyl cobyrinate hexaamide + 4 L-Glutamate + 4 Orthophosphate + 4 ADP (R05225, EC 6.3.5.10). Catalysed by adenosylcobyric acid synthase: cobQ (UNDYM_1866).
(3) Adenosyl cobyrinate hexaamide => Adenosyl cobinamide. ATP + Adenosyl cobyrinate hexaamide + (R)-1-Aminopropan-2-ol <=> ADP + Orthophosphate + Adenosyl cobinamide (R07302, EC 6.3.1.10). Catalysed by adenosylcobinamide-phosphate synthase: cobD (UNDYM_1862), cobD (UNDYM_3448).
(4) Adenosyl cobinamide => Adenosyl cobinamide phosphate. Adenosyl cobinamide + ATP <=> Adenosyl cobinamide phosphate + ADP (R05221, EC 2.7.1.156). Catalysed by adenosylcobinamide kinase / adenosylcobinamide-phosphate guanylyltransferase: cobU (UNDYM_1861). Alternatively: Adenosyl cobinamide + GTP <=> Adenosyl cobinamide phosphate + GDP (R06558, EC 2.7.1.156). Catalysed by adenosylcobinamide kinase / adenosylcobinamide-phosphate guanylyltransferase: cobU.
- Alternative to steps 3-4: Adenosyl cobyrinate hexaamide => Adenosyl cobinamide phosphate. Adenosyl cobyrinate hexaamide + D-1-Aminopropan-2-ol O-phosphate + ATP <=> Adenosyl cobinamide phosphate + ADP + Orthophosphate (R06529, EC 6.3.1.10). Catalysed by adenosylcobinamide-phosphate synthase: cobD.
(5) Adenosyl cobinamide phosphate => Adenosine-GDP-cobinamide. Adenosyl cobinamide phosphate + GTP <=> Adenosine-GDP-cobinamide + Diphosphate (R05222, EC 2.7.7.62). Catalysed by adenosylcobinamide kinase / adenosylcobinamide-phosphate guanylyltransferase: cobU.
(6) New starting compound: Dimethylbenzimidazole => N1-(5-Phospho-alpha-D-ribosyl)-5,6-dimethylbenzimidazole. Nicotinate D-ribonucleotide + Dimethylbenzimidazole <=> Nicotinate + N1-(5-Phospho-alpha-D-ribosyl)-5,6-dimethylbenzimidazole + H+ (R04148, EC 2.4.2.21). Catalysed by nicotinate-nucleotide--dimethylbenzimidazole phosphoribosyltransferase: cobT (UNDYM_1851).
(7) N1-(5-Phospho-alpha-D-ribosyl)-5,6-dimethylbenzimidazole => alpha-Ribazole. N1-(5-Phospho-alpha-D-ribosyl)-5,6-dimethylbenzimidazole + H2O <=> alpha-Ribazole + Orthophosphate (R04594, EC 3.1.3.73). Catalysed by alpha-ribazole phosphatase: gpmA (UNDYM_1853).
(8) Adenosine-GDP-cobinamide + alpha-Ribazole => Cobamide coenzyme. Cobamide coenzyme + GMP <=> Adenosine-GDP-cobinamide + alpha-Ribazole (R05223, EC 2.7.8.26). Catalysed by adenosylcobinamide-GDP ribazoletransferase: cobS (UNDYM_1852).

[Reaction sequence 2 (genes listed for only part of it)]
(1) L-Glutamate => L-Glutamyl-tRNA(Glu). tRNA(Glu) + L-Glutamate + ATP <=> L-Glutamyl-tRNA(Glu) + Diphosphate + AMP (R05578, EC 6.1.1.17). Catalysed by glutamyl-tRNA synthetase: gltX (UNDYM_3156).
(2) L-Glutamyl-tRNA(Glu) => (S)-4-Amino-5-oxopentanoate. L-Glutamyl-tRNA(Glu) + NADPH + H+ <=> (S)-4-Amino-5-oxopentanoate + tRNA(Glu) + NADP+ (R04109, EC 1.2.1.70). Catalysed by glutamyl-tRNA reductase: hemA (UNDYM_4856).
(3) (S)-4-Amino-5-oxopentanoate => 5-Aminolevulinate. 5-Aminolevulinate <=> (S)-4-Amino-5-oxopentanoate (R02272, EC 5.4.3.8). Catalysed by glutamate-1-semialdehyde 2,1-aminomutase: hemL (UNDYM_0847).
(4) 5-Aminolevulinate => Porphobilinogen. 2 5-Aminolevulinate <=> Porphobilinogen + 2 H2O (R00036, EC 4.2.1.24). Catalysed by porphobilinogen synthase: hemB (UNDYM_0455).
(5) Porphobilinogen => Hydroxymethylbilane. 4 Porphobilinogen + H2O <=> Hydroxymethylbilane + 4 Ammonia (R00084, EC 2.5.1.61). Catalysed by hydroxymethylbilane synthase: hemC (UNDYM_2103).
(6) Hydroxymethylbilane => Uroporphyrinogen III. Reaction R03165.
(7) Uroporphyrinogen III => Coproporphyrinogen III. Uroporphyrinogen III <=> Coproporphyrinogen III + 4 CO2 (R03197, EC 4.1.1.37). Catalysed by uroporphyrinogen decarboxylase: hemE (UNDYM_5496).
(8) Coproporphyrinogen III => Protoporphyrinogen IX. Coproporphyrinogen III + Oxygen <=> Protoporphyrinogen IX + 2 CO2 + 2 H2O (R03220, EC 1.3.3.3). Catalysed by coproporphyrinogen III oxidase: hemF (UNDYM_3340). Alternatively: Coproporphyrinogen III + 2 S-Adenosyl-L-methionine <=> Protoporphyrinogen IX + 2 CO2 + 2 L-Methionine + 2 5'-Deoxyadenosine (R06895, EC 1.3.98.3). Catalysed by oxygen-independent coproporphyrinogen III oxidase: hemN-1 (UNDYM_2090), UNDYM_5135.
(9) Protoporphyrinogen IX => Protoporphyrin. Reaction R03222 or R09489 or R12605.
(10) Protoporphyrin => Heme. Protoporphyrin + Fe2+ <=> Heme + 2 H+ (R00310, EC 4.98.1.1). Catalysed by protoporphyrin/coproporphyrin ferrochelatase: hemH (UNDYM_0864).

[Reaction sequence 3 (genes listed for only part of it)]
(1) Chorismate <=> 4-Hydroxybenzoate. 4-Hydroxybenzoate + Pyruvate <=> Chorismate (R01302, EC 4.1.3.40). Catalysed by chorismate lyase: ubiC (UNDYM_4506).
(2) 4-Hydroxybenzoate + all-trans-Polyprenyl diphosphate => 4-Hydroxy-3-polyprenylbenzoate. all-trans-Polyprenyl diphosphate + 4-Hydroxybenzoate <=> 4-Hydroxy-3-polyprenylbenzoate + Diphosphate (R05000, EC 2.5.1.39). Catalysed by 4-hydroxybenzoate polyprenyltransferase: ubiA (UNDYM_0909).
(3) 4-Hydroxy-3-polyprenylbenzoate => 2-Polyprenylphenol. 2-Polyprenylphenol + CO2 <=> 4-Hydroxy-3-polyprenylbenzoate (R04985, EC 4.1.1.98). Catalysed by 4-hydroxy-3-polyprenylbenzoate decarboxylase: ubiD (UNDYM_2046); flavin prenyltransferase: ubiX (UNDYM_4900).
(4) 2-Polyprenylphenol => 2-Polyprenyl-6-hydroxyphenol. Reaction R08768.
(5) 2-Polyprenyl-6-hydroxyphenol => 2-Polyprenyl-6-methoxyphenol. 2-Polyprenyl-6-hydroxyphenol + S-Adenosyl-L-methionine <=> 2-Polyprenyl-6-methoxyphenol + S-Adenosyl-L-homocysteine (R08769, EC 2.1.1.222). Catalysed by 2-polyprenyl-6-hydroxyphenyl methylase / 3-demethylubiquinone-9 3-methyltransferase: ubiG (UNDYM_1085), ubiG (UNDYM_3585).
(6) 2-Polyprenyl-6-methoxyphenol => 2-Methoxy-6-all-trans-polyprenyl-1,4-benzoquinol. Reaction R12658.
(7) 2-Methoxy-6-all-trans-polyprenyl-1,4-benzoquinol => 5-Methoxy-2-methyl-3-(all-trans-polyprenyl)benzene-1,4-diol. S-Adenosyl-L-methionine + 2-Methoxy-6-all-trans-polyprenyl-1,4-benzoquinol <=> S-Adenosyl-L-homocysteine + 5-Methoxy-2-methyl-3-(all-trans-polyprenyl)benzene-1,4-diol (R09737, EC 2.1.1.201). Catalysed by demethylmenaquinone methyltransferase / 2-methoxy-6-polyprenyl-1,4-benzoquinol methylase: ubiE (UNDYM_0666), ubiE (UNDYM_4252), ubiE (UNDYM_5959).
(8) 5-Methoxy-2-methyl-3-(all-trans-polyprenyl)benzene-1,4-diol => 3-Demethylubiquinol. 5-Methoxy-2-methyl-3-(all-trans-polyprenyl)benzene-1,4-diol + Reduced acceptor + Oxygen <=> 3-Demethylubiquinol + Acceptor + H2O (R12067, EC 1.14.99.60). Catalysed by 3-demethoxyubiquinol 3-hydroxylase: coq7 (UNDYM_3997), coq7 (UNDYM_4761).
(9) 3-Demethylubiquinol => Ubiquinol. S-Adenosyl-L-methionine + 3-Demethylubiquinol <=> S-Adenosyl-L-homocysteine + Ubiquinol (R12657, EC 2.1.1.64). Catalysed by 2-polyprenyl-6-hydroxyphenyl methylase / 3-demethylubiquinone-9 3-methyltransferase: ubiG.

[Reaction sequence 4 (genes listed for only part of it)]
(1) GTP => 2,5-Diamino-6-(5-phospho-D-ribosylamino)pyrimidin-4(3H)-one. GTP + 4 H2O <=> Formate + 2,5-Diamino-6-(5-phospho-D-ribosylamino)pyrimidin-4(3H)-one + 2 Orthophosphate (R00425, EC 3.5.4.25). Catalysed by GTP cyclohydrolase II: ribA (UNDYM_3328); 3,4-dihydroxy 2-butanone 4-phosphate synthase / GTP cyclohydrolase II: ribB (UNDYM_2041).
(2) 2,5-Diamino-6-(5-phospho-D-ribosylamino)pyrimidin-4(3H)-one => 5-Amino-6-(5'-phosphoribosylamino)uracil. 2,5-Diamino-6-(5-phospho-D-ribosylamino)pyrimidin-4(3H)-one + H2O <=> 5-Amino-6-(5'-phosphoribosylamino)uracil + Ammonia (R03459, EC 3.5.4.26). Catalysed by diaminohydroxyphosphoribosylaminopyrimidine deaminase / 5-amino-6-(5-phosphoribosylamino)uracil reductase: ribD (UNDYM_3158).
(3) 5-Amino-6-(5'-phosphoribosylamino)uracil => 5-Amino-6-(5'-phospho-D-ribitylamino)uracil. 5-Amino-6-(5'-phospho-D-ribitylamino)uracil + NADP+ <=> 5-Amino-6-(5'-phosphoribosylamino)uracil + NADPH + H+ (R03458, EC 1.1.1.193). Catalysed by diaminohydroxyphosphoribosylaminopyrimidine deaminase / 5-amino-6-(5-phosphoribosylamino)uracil reductase: ribD.
(4) 5-Amino-6-(5'-phospho-D-ribitylamino)uracil => 5-Amino-6-(1-D-ribitylamino)uracil. Reaction R07280.
(5) New starting compound: D-Ribulose 5-phosphate => L-3,4-Dihydroxybutan-2-one 4-phosphate. D-Ribulose 5-phosphate <=> L-3,4-Dihydroxybutan-2-one 4-phosphate + Formate (R07281, EC 4.1.99.12). Catalysed by 3,4-dihydroxy 2-butanone 4-phosphate synthase: ribB (UNDYM_3013); 3,4-dihydroxy 2-butanone 4-phosphate synthase / GTP cyclohydrolase II: ribB.
(6) 5-Amino-6-(1-D-ribitylamino)uracil + L-3,4-Dihydroxybutan-2-one 4-phosphate => 6,7-Dimethyl-8-(D-ribityl)lumazine. 5-Amino-6-(1-D-ribitylamino)uracil + L-3,4-Dihydroxybutan-2-one 4-phosphate <=> 6,7-Dimethyl-8-(D-ribityl)lumazine + 2 H2O + Orthophosphate (R04457, EC 2.5.1.78). Catalysed by 6,7-dimethyl-8-ribityllumazine synthase: ribH (UNDYM_2042).
(7) 6,7-Dimethyl-8-(D-ribityl)lumazine => Riboflavin. 2 6,7-Dimethyl-8-(D-ribityl)lumazine <=> Riboflavin + 5-Amino-6-(1-D-ribitylamino)uracil (R00066, EC 2.5.1.9). Catalysed by riboflavin synthase: ribE (UNDYM_5578).
(8) Riboflavin => FMN. Reaction R00549.
(9) FMN => FAD. Reaction R00161.

[Reaction sequence 5]
(1) UMP <=> UDP. ATP + UMP <=> ADP + UDP (R00158, EC 2.7.4.22). Catalysed by uridylate kinase: pyrH (UNDYM_2548).
(2) UDP <=> UTP. ATP + UDP <=> ADP + UTP (R00156, EC 2.7.4.6). Catalysed by nucleoside-diphosphate kinase: ndk (UNDYM_2210).
(3) UTP => CTP. ATP + UTP + Ammonia <=> ADP + Orthophosphate + CTP (R00571, EC 6.3.4.2). Catalysed by CTP synthase: pyrG (UNDYM_2158). Alternatively: ATP + UTP + L-Glutamine + H2O <=> ADP + Orthophosphate + CTP + L-Glutamate (R00573, EC 6.3.4.2). Catalysed by CTP synthase: pyrG.
(4) CTP <=> CDP. ATP + CDP <=> ADP + CTP (R00570, EC 2.7.4.6). Catalysed by nucleoside-diphosphate kinase: ndk.

[Reaction sequence 6]
(1) Pantothenate => D-4'-Phosphopantothenate. ATP + Pantothenate <=> ADP + D-4'-Phosphopantothenate (R03018, EC 2.7.1.33). Catalysed by type III pantothenate kinase: coaX (UNDYM_0322).
(2) D-4'-Phosphopantothenate => (R)-4'-Phosphopantothenoyl-L-cysteine. CTP + D-4'-Phosphopantothenate + L-Cysteine <=> CMP + Diphosphate + (R)-4'-Phosphopantothenoyl-L-cysteine (R04231, EC 6.3.2.5). Catalysed by phosphopantothenoylcysteine decarboxylase / phosphopantothenate---cysteine ligase: coaBC (UNDYM_1821).
(3) (R)-4'-Phosphopantothenoyl-L-cysteine => Pantetheine 4'-phosphate. (R)-4'-Phosphopantothenoyl-L-cysteine <=> Pantetheine 4'-phosphate + CO2 (R03269, EC 4.1.1.36). Catalysed by phosphopantothenoylcysteine decarboxylase / phosphopantothenate---cysteine ligase: coaBC.
(4) Pantetheine 4'-phosphate => Dephospho-CoA. ATP + Pantetheine 4'-phosphate <=> Diphosphate + Dephospho-CoA (R03035, EC 2.7.7.3). Catalysed by pantetheine-phosphate adenylyltransferase: coaD (UNDYM_4979).
(5) Dephospho-CoA => CoA. ATP + Dephospho-CoA <=> ADP + CoA (R00130, EC 2.7.1.24). Catalysed by dephospho-CoA kinase: coaE (UNDYM_3509).

[Reaction sequence 7]
(1) Pimeloyl-[acyl-carrier protein] => 8-Amino-7-oxononanoate. Pimeloyl-[acyl-carrier protein] + L-Alanine <=> 8-Amino-7-oxononanoate + Acyl-carrier protein + CO2 (R10124, EC 2.3.1.47). Catalysed by 8-amino-7-oxononanoate synthase: bioF (UNDYM_5372).
(2) New starting compound: Pimeloyl-CoA => 8-Amino-7-oxononanoate. Pimeloyl-CoA + L-Alanine <=> 8-Amino-7-oxononanoate + CoA + CO2 (R03210, EC 2.3.1.47). Catalysed by 8-amino-7-oxononanoate synthase: bioF.
(3) 8-Amino-7-oxononanoate => 7,8-Diaminononanoate. S-Adenosyl-L-methionine + 8-Amino-7-oxononanoate <=> S-Adenosyl-4-methylthio-2-oxobutanoate + 7,8-Diaminononanoate (R03231, EC 2.6.1.62). Catalysed by adenosylmethionine---8-amino-7-oxononanoate aminotransferase: bioA (UNDYM_5373).
(4) 7,8-Diaminononanoate => Dethiobiotin. ATP + 7,8-Diaminononanoate + CO2 <=> ADP + Orthophosphate + Dethiobiotin (R03182, EC 6.3.3.3). Catalysed by dethiobiotin synthetase: bioD (UNDYM_5371).
(5) Dethiobiotin => Biotin. Dethiobiotin + Sulfur donor + 2 S-Adenosyl-L-methionine + 2 e- + 2 H+ <=> Biotin + 2 L-Methionine + 2 5'-Deoxyadenosine (R01078, EC 2.8.1.6). Catalysed by biotin synthase: bioB (UNDYM_5370).

[Reaction sequence 8]
(1) IMP => N6-(1,2-Dicarboxyethyl)-AMP. GTP + IMP + L-Aspartate <=> GDP + Orthophosphate + N6-(1,2-Dicarboxyethyl)-AMP (R01135, EC 6.3.4.4). Catalysed by adenylosuccinate synthase: purA (UNDYM_2224).
(2) N6-(1,2-Dicarboxyethyl)-AMP => AMP. N6-(1,2-Dicarboxyethyl)-AMP <=> Fumarate + AMP (R01083, EC 4.3.2.2). Catalysed by adenylosuccinate lyase: purB (UNDYM_0938).
(3) AMP => ADP. ATP + AMP <=> 2 ADP (R00127, EC 2.7.4.3). Catalysed by adenylate kinase: adk (UNDYM_1540).
(4) ADP => ATP. ATP + NDP <=> ADP + Nucleoside triphosphate (R00331, EC 2.7.4.6). Catalysed by nucleoside-diphosphate kinase: ndk.

[Reaction sequence 9]
(1) Octanoyl-[acp] => [Lipoyl-carrier protein E2]-N6-octanoyl-L-lysine. Octanoyl-[acp] + Lipoyl-carrier protein E2 <=> [Lipoyl-carrier protein E2]-N6-octanoyl-L-lysine + Acyl-carrier protein (R12427, EC 2.3.1.181). Catalysed by lipoyl(octanoyl) transferase: lipB (UNDYM_0398).
(2) [Lipoyl-carrier protein E2]-N6-octanoyl-L-lysine => Enzyme N6-(dihydrolipoyl)lysine. [Lipoyl-carrier protein E2]-N6-octanoyl-L-lysine + [Fe-S] cluster scaffold protein carrying a [4Fe-4S]2+ cluster + 2 S-Adenosyl-L-methionine + 2 Reduced [2Fe-2S] ferredoxin + 8 H+ <=> Enzyme N6-(dihydrolipoyl)lysine + [Fe-S] cluster scaffold protein + 2 Hydrogen sulfide + 4 Fe2+ + 2 L-Methionine + 2 5'-Deoxyadenosine + 2 Oxidized [2Fe-2S] ferredoxin (R12423, EC 2.8.1.8). Catalysed by lipoyl synthase: lipA (UNDYM_0397).
(3) From the substrate of step 1: Octanoyl-[acp] => [Glycine cleavage system H]-N6-octanoyl-L-lysine. Octanoyl-[acp] + Glycine cleavage system H <=> [Glycine cleavage system H]-N6-octanoyl-L-lysine + Acyl-carrier protein (R12428, EC 2.3.1.181). Catalysed by lipoyl(octanoyl) transferase: lipB.
(4) [Glycine cleavage system H]-N6-octanoyl-L-lysine => Dihydrolipoylprotein. [Glycine cleavage system H]-N6-octanoyl-L-lysine + [Fe-S] cluster scaffold protein carrying a [4Fe-4S]2+ cluster + 2 S-Adenosyl-L-methionine + 2 Reduced [2Fe-2S] ferredoxin + 8 H+ <=> Dihydrolipoylprotein + [Fe-S] cluster scaffold protein + 2 Hydrogen sulfide + 4 Fe2+ + 2 L-Methionine + 2 5'-Deoxyadenosine + 2 Oxidized [2Fe-2S] ferredoxin (R12424, EC 2.8.1.8). Catalysed by lipoyl synthase: lipA.

[Reaction sequence 10 (genes listed for only part of it)]
(1) L-Valine <=> 3-Methyl-2-oxobutanoic acid. Reaction R01214.
(2) 3-Methyl-2-oxobutanoic acid => 2-Dehydropantoate. 5,10-Methylenetetrahydrofolate + 3-Methyl-2-oxobutanoic acid + H2O <=> Tetrahydrofolate + 2-Dehydropantoate (R01226, EC 2.1.2.11). Catalysed by 3-methyl-2-oxobutanoate hydroxymethyltransferase: panB (UNDYM_0632).
(3) 2-Dehydropantoate => (R)-Pantoate. Reaction R02472.
(4) New starting compound: L-Aspartate => beta-Alanine. L-Aspartate <=> beta-Alanine + CO2 (R00489, EC 4.1.1.11). Catalysed by aspartate 1-decarboxylase: panD (UNDYM_0962).
(5) (R)-Pantoate + beta-Alanine => Pantothenate. ATP + (R)-Pantoate + beta-Alanine <=> AMP + Diphosphate + Pantothenate (R02473, EC 6.3.2.1). Catalysed by pantoate--beta-alanine ligase: panC (UNDYM_3114).

[Reaction sequence 11]
(1) L-Glutamate => gamma-L-Glutamyl-L-cysteine. ATP + L-Glutamate + L-Cysteine <=> ADP + Orthophosphate + gamma-L-Glutamyl-L-cysteine (R00894, EC 6.3.2.2). Catalysed by glutamate---cysteine ligase: gshA (UNDYM_5281), gshA (UNDYM_5332).
(2) gamma-L-Glutamyl-L-cysteine => Glutathione. ATP + gamma-L-Glutamyl-L-cysteine + Glycine <=> ADP + Orthophosphate + Glutathione (R00497, EC 6.3.2.3). Catalysed by glutathione synthase: gshB (UNDYM_5280).

[Reaction sequence 12 (genes listed for only part of it)]
(1) GTP => Formamidopyrimidine nucleoside triphosphate. GTP + H2O <=> Formamidopyrimidine nucleoside triphosphate (R00428, EC 3.5.4.16). Catalysed by GTP cyclohydrolase IA: folE (UNDYM_5223).
(2) Formamidopyrimidine nucleoside triphosphate => 2,5-Diaminopyrimidine nucleoside triphosphate. Formamidopyrimidine nucleoside triphosphate + H2O <=> 2,5-Diaminopyrimidine nucleoside triphosphate + Formate (R05046, EC 3.5.4.16). Catalysed by GTP cyclohydrolase IA: folE.
(3) 2,5-Diaminopyrimidine nucleoside triphosphate <=> 2,5-Diamino-6-(5'-triphosphoryl-3',4'-trihydroxy-2'-oxopentyl)-amino-4-oxopyrimidine (R05048, EC 3.5.4.16). Catalysed by GTP cyclohydrolase IA: folE.
(4) 2,5-Diamino-6-(5'-triphosphoryl-3',4'-trihydroxy-2'-oxopentyl)-amino-4-oxopyrimidine => 7,8-Dihydroneopterin 3'-triphosphate. 7,8-Dihydroneopterin 3'-triphosphate + H2O <=> 2,5-Diamino-6-(5'-triphosphoryl-3',4'-trihydroxy-2'-oxopentyl)-amino-4-oxopyrimidine (R04639, EC 3.5.4.16). Catalysed by GTP cyclohydrolase IA: folE.
(5) 7,8-Dihydroneopterin 3'-triphosphate => Dihydroneopterin phosphate. 7,8-Dihydroneopterin 3'-triphosphate + H2O <=> Dihydroneopterin phosphate + Diphosphate (R04638, EC 3.6.1.67). Catalysed by dihydroneopterin triphosphate diphosphatase: ntpA (UNDYM_0711).
(6) Dihydroneopterin phosphate => 7,8-Dihydroneopterin. Reaction R04621.
- Alternative to steps 5-6: 7,8-Dihydroneopterin 3'-triphosphate => 7,8-Dihydroneopterin. 7,8-Dihydroneopterin 3'-triphosphate + 3 H2O <=> 7,8-Dihydroneopterin + 3 Orthophosphate (R04620, EC 3.1.3.1). Catalysed by alkaline phosphatase D: UNDYM_4797, eddA (UNDYM_4888), phoD (UNDYM_5166).
(7) 7,8-Dihydroneopterin => 6-(Hydroxymethyl)-7,8-dihydropterin. 7,8-Dihydroneopterin <=> Glycolaldehyde + 6-(Hydroxymethyl)-7,8-dihydropterin (R03504, EC 4.1.2.25). Catalysed by 7,8-dihydroneopterin aldolase/epimerase/oxygenase: folB (UNDYM_0298).
(8) 6-(Hydroxymethyl)-7,8-dihydropterin => 6-Hydroxymethyl-7,8-dihydropterin diphosphate. Reaction R03503.
(9) From the product of step 7: 6-(Hydroxymethyl)-7,8-dihydropterin => Dihydropteroate. 6-(Hydroxymethyl)-7,8-dihydropterin + 4-Aminobenzoate <=> Dihydropteroate + H2O (R03066, EC 2.5.1.15). Catalysed by dihydropteroate synthase: folP (UNDYM_2964).
(10) From the product of step 8: 6-Hydroxymethyl-7,8-dihydropterin diphosphate => Dihydropteroate. 6-Hydroxymethyl-7,8-dihydropterin diphosphate + 4-Aminobenzoate <=> Diphosphate + Dihydropteroate (R03067, EC 2.5.1.15). Catalysed by dihydropteroate synthase: folP.
(11) Dihydropteroate => Dihydrofolate. ATP + Dihydropteroate + L-Glutamate <=> ADP + Orthophosphate + Dihydrofolate (R02237, EC 6.3.2.12, 6.3.2.17). Catalysed by dihydrofolate synthase / folylpolyglutamate synthase: folC (UNDYM_2935).
(12) Dihydrofolate <=> Tetrahydrofolate. Tetrahydrofolate + NAD+ <=> Dihydrofolate + NADH + H+ (R00936, EC 1.5.1.3). Catalysed by dihydrofolate reductase: folA (UNDYM_2727). Alternatively: Tetrahydrofolate + NADP+ <=> Dihydrofolate + NADPH + H+ (R00939, EC 1.5.1.3). Catalysed by dihydrofolate reductase: folA.

[Reaction sequence 13]
(1) L-Glutamine => Carbamoyl phosphate. 2 ATP + L-Glutamine + HCO3- + H2O <=> 2 ADP + Orthophosphate + L-Glutamate + Carbamoyl phosphate (R00575, EC 6.3.5.5). Catalysed by carbamoyl-phosphate synthase large subunit: carB (UNDYM_2969); carbamoyl-phosphate synthase small subunit: carA (UNDYM_2970).
(2) Carbamoyl phosphate => N-Carbamoyl-L-aspartate. Carbamoyl phosphate + L-Aspartate <=> Orthophosphate + N-Carbamoyl-L-aspartate (R01397, EC 2.1.3.2). Catalysed by aspartate carbamoyltransferase catalytic subunit: pyrB (UNDYM_0859).
(3) N-Carbamoyl-L-aspartate => (S)-Dihydroorotate. (S)-Dihydroorotate + H2O <=> N-Carbamoyl-L-aspartate (R01993, EC 3.5.2.3). Catalysed by dihydroorotase: pyrX (UNDYM_0860), pyrC (UNDYM_4783).
(4) (S)-Dihydroorotate => Orotate. (S)-Dihydroorotate + Quinone <=> Orotate + Hydroquinone (R01868, EC 1.3.5.2). Catalysed by dihydroorotate dehydrogenase: pyrD (UNDYM_3006).
(5) Orotate + 5-Phospho-alpha-D-ribose 1-diphosphate => Orotidine 5'-phosphate. Orotidine 5'-phosphate + Diphosphate <=> Orotate + 5-Phospho-alpha-D-ribose 1-diphosphate (R01870, EC 2.4.2.10). Catalysed by orotate phosphoribosyltransferase: pyrE (UNDYM_5266).
(6) Orotidine 5'-phosphate => UMP. Orotidine 5'-phosphate <=> UMP + CO2 (R00965, EC 4.1.1.23). Catalysed by orotidine-5'-phosphate decarboxylase: pyrF (UNDYM_3427).

[Reaction sequence 14 (genes listed for only part of it)]
(1) D-Erythrose 4-phosphate <=> 4-Phospho-D-erythronate. Reaction R01825.
(2) 4-Phospho-D-erythronate <=> 2-Oxo-3-hydroxy-4-phosphobutanoate. Reaction R04210.
(3) 2-Oxo-3-hydroxy-4-phosphobutanoate <=> O-Phospho-4-hydroxy-L-threonine. O-Phospho-4-hydroxy-L-threonine + 2-Oxoglutarate <=> 2-Oxo-3-hydroxy-4-phosphobutanoate + L-Glutamate (R05085, EC 2.6.1.52). Catalysed by phosphoserine aminotransferase: serC (UNDYM_3581).
(4) O-Phospho-4-hydroxy-L-threonine => 2-Amino-3-oxo-4-phosphonooxybutyrate. O-Phospho-4-hydroxy-L-threonine + NAD+ <=> 2-Amino-3-oxo-4-phosphonooxybutyrate + NADH + H+ (R05681, EC 1.1.1.262). Catalysed by 4-hydroxythreonine-4-phosphate dehydrogenase: pdxA (UNDYM_1002).
(5) 2-Amino-3-oxo-4-phosphonooxybutyrate => 3-Amino-2-oxopropyl phosphate. 2-Amino-3-oxo-4-phosphonooxybutyrate <=> 3-Amino-2-oxopropyl phosphate + CO2 (R07406, EC 1.1.1.262). Catalysed by 4-hydroxythreonine-4-phosphate dehydrogenase: pdxA.
(6) 3-Amino-2-oxopropyl phosphate => Pyridoxine phosphate. 3-Amino-2-oxopropyl phosphate + 1-Deoxy-D-xylulose 5-phosphate <=> Pyridoxine phosphate + Orthophosphate + 2 H2O (R05838, EC 2.6.99.2). Catalysed by pyridoxine 5-phosphate synthase: pdxJ (UNDYM_1996), pdxJ (UNDYM_5368).
(7) Pyridoxine phosphate => Pyridoxal phosphate. Pyridoxine phosphate + Oxygen <=> Hydrogen peroxide + Pyridoxal phosphate (R00278, EC 1.4.3.5). Catalysed by pyridoxamine 5'-phosphate oxidase: pdxH (UNDYM_1242).

[Reaction sequence 15 (genes listed for only part of it)]
(1) Malonyl-[acyl-carrier protein] => Malonyl-[acp] methyl ester. S-Adenosyl-L-methionine + Malonyl-[acyl-carrier protein] <=> S-Adenosyl-L-homocysteine + Malonyl-[acp] methyl ester (R09543, EC 2.1.1.197). Catalysed by malonyl-CoA O-methyltransferase: UNDYM_4997.
(2) Malonyl-[acp] methyl ester => 3-Ketoglutaryl-[acp] methyl ester. Malonyl-[acp] methyl ester + Malonyl-[acyl-carrier protein] <=> 3-Ketoglutaryl-[acp] methyl ester + CO2 + Acyl-carrier protein (R10115, EC 2.3.1.179). Catalysed by 3-oxoacyl-[acyl-carrier-protein] synthase II: fabF (UNDYM_2508), fabF (UNDYM_3400).
(3) 3-Ketoglutaryl-[acp] methyl ester => 3-Hydroxyglutaryl-[acp] methyl ester. Reaction R10116.
(4) 3-Hydroxyglutaryl-[acp] methyl ester => Enoylglutaryl-[acp] methyl ester. 3-Hydroxyglutaryl-[acp] methyl ester <=> Enoylglutaryl-[acp] methyl ester + H2O (R10117, EC 4.2.1.59). Catalysed by 3-hydroxyacyl-[acyl-carrier-protein] dehydratase: fabZ (UNDYM_2557).
(5) Enoylglutaryl-[acp] methyl ester => Glutaryl-[acp] methyl ester. Reaction R10118.
(6) Glutaryl-[acp] methyl ester => 3-Ketopimeloyl-[acp] methyl ester. Glutaryl-[acp] methyl ester + Malonyl-[acyl-carrier protein] <=> 3-Ketopimeloyl-[acp] methyl ester + CO2 + Acyl-carrier protein (R10119, EC 2.3.1.179). Catalysed by 3-oxoacyl-[acyl-carrier-protein] synthase II: fabF.
(7) 3-Ketopimeloyl-[acp] methyl ester => 3-Hydroxypimeloyl-[acp] methyl ester. Reaction R10120.
(8) 3-Hydroxypimeloyl-[acp] methyl ester => Enoylpimeloyl-[acp] methyl ester. 3-Hydroxypimeloyl-[acp] methyl ester <=> Enoylpimeloyl-[acp] methyl ester + H2O (R10121, EC 4.2.1.59). Catalysed by 3-hydroxyacyl-[acyl-carrier-protein] dehydratase: fabZ.
(9) Enoylpimeloyl-[acp] methyl ester => Pimeloyl-[acyl-carrier protein] methyl ester. Reaction R10122.
(10) Pimeloyl-[acyl-carrier protein] methyl ester => Pimeloyl-[acyl-carrier protein]. Reaction R09725.

[Reaction sequence 16 (genes listed for only part of it)]
(1) L-Aspartate => Iminoaspartate. L-Aspartate + Oxygen <=> Iminoaspartate + Hydrogen peroxide (R00481, EC 1.4.3.16). Catalysed by L-aspartate oxidase: nadB (UNDYM_2081).
(2) Iminoaspartate => Quinolinate. Quinolinate + 2 H2O + Orthophosphate <=> Iminoaspartate + Glycerone phosphate (R04292, EC 2.5.1.72). Catalysed by quinolinate synthase: nadA (UNDYM_2073).
(3) Quinolinate => Nicotinate D-ribonucleotide. Nicotinate D-ribonucleotide + Diphosphate + CO2 <=> Quinolinate + 5-Phospho-alpha-D-ribose 1-diphosphate (R03348, EC 2.4.2.19). Catalysed by nicotinate-nucleotide pyrophosphorylase (carboxylating): nadC (UNDYM_2074).
(4) Nicotinate D-ribonucleotide => Deamino-NAD+. ATP + Nicotinate D-ribonucleotide <=> Diphosphate + Deamino-NAD+ (R03005, EC 2.7.7.18). Catalysed by nicotinate-nucleotide adenylyltransferase: nadD (UNDYM_3341).
(5) Deamino-NAD+ => NAD+. Reaction R00189 or R00257.

[Reaction sequence 17 (genes listed for only part of it)]
(1) GTP => (8S)-3',8-Cyclo-7,8-dihydroguanosine 5'-triphosphate. GTP + S-Adenosyl-L-methionine + Reduced acceptor <=> (8S)-3',8-Cyclo-7,8-dihydroguanosine 5'-triphosphate + 5'-Deoxyadenosine + L-Methionine + Acceptor (R09394, EC 4.1.99.22). Catalysed by GTP 3',8-cyclase: moaA (UNDYM_2866), moaA (UNDYM_4626).
(2) (8S)-3',8-Cyclo-7,8-dihydroguanosine 5'-triphosphate => Precursor Z. (8S)-3',8-Cyclo-7,8-dihydroguanosine 5'-triphosphate + H2O <=> Precursor Z + Diphosphate (R11372, EC 4.6.1.17). Catalysed by cyclic pyranopterin monophosphate synthase: moaC (UNDYM_3891).
(3) Precursor Z => Molybdopterin. Precursor Z + 2 Thiocarboxy-[sulfur-carrier protein] <=> Molybdopterin + 2 Sulfur-carrier protein (R09395, EC 2.8.1.12). Catalysed by molybdopterin synthase catalytic subunit: moaE (UNDYM_2140).
(4) Molybdopterin => Adenylated molybdopterin. ATP + Molybdopterin <=> Diphosphate + Adenylated molybdopterin (R09726, EC 2.7.7.75). Catalysed by molybdopterin adenylyltransferase: mogA (UNDYM_2057).
(5) Adenylated molybdopterin => Molybdoenzyme molybdenum cofactor. Reaction R09735.

[Reaction sequence 18 (genes listed for only part of it)]
(1) Tetrahydrofolate => 5,10-Methylenetetrahydrofolate. 5,10-Methylenetetrahydrofolate + Glycine + H2O <=> Tetrahydrofolate + L-Serine (R00945, EC 2.1.2.1). Catalysed by glycine hydroxymethyltransferase: glyA1 (UNDYM_1385).
(2) 5,10-Methylenetetrahydrofolate <=> 5,10-Methenyltetrahydrofolate. 5,10-Methylenetetrahydrofolate + NADP+ <=> 5,10-Methenyltetrahydrofolate + NADPH (R01220, EC 1.5.1.5). Catalysed by methylenetetrahydrofolate dehydrogenase (NADP+) / methenyltetrahydrofolate cyclohydrolase: folD (UNDYM_1308).
(3) 5,10-Methenyltetrahydrofolate <=> 10-Formyltetrahydrofolate. 5,10-Methenyltetrahydrofolate + H2O <=> 10-Formyltetrahydrofolate + H+ (R01655, EC 3.5.4.9). Catalysed by methylenetetrahydrofolate dehydrogenase (NADP+) / methenyltetrahydrofolate cyclohydrolase: folD.
(4) 10-Formyltetrahydrofolate => Tetrahydrofolate. Reaction R00943.

[Reaction sequence 19 (genes listed for only part of it)]
(1) Glycine + NAD+ => ADP-5-ethyl-4-methylthiazole-2-carboxylate. Reaction R12026.
(2) ADP-5-ethyl-4-methylthiazole-2-carboxylate => 2-(2-Carboxy-4-methylthiazol-5-yl)ethyl phosphate. Reaction R10711.
(3) New starting compound: Aminoimidazole ribotide => 4-Amino-2-methyl-5-(phosphooxymethyl)pyrimidine. Aminoimidazole ribotide + S-Adenosyl-L-methionine <=> 4-Amino-2-methyl-5-(phosphooxymethyl)pyrimidine + 5'-Deoxyadenosine + L-Methionine + Formate + CO (R03472, EC 4.1.99.17). Catalysed by phosphomethylpyrimidine synthase: thiC (UNDYM_4771).
(4) 4-Amino-2-methyl-5-(phosphooxymethyl)pyrimidine => 4-Amino-5-hydroxymethyl-2-methylpyrimidine diphosphate. Reaction R04509.
(5) 4-Amino-5-hydroxymethyl-2-methylpyrimidine diphosphate + 2-(2-Carboxy-4-methylthiazol-5-yl)ethyl phosphate => Thiamin monophosphate. 4-Amino-5-hydroxymethyl-2-methylpyrimidine diphosphate + 2-(2-Carboxy-4-methylthiazol-5-yl)ethyl phosphate <=> Thiamin monophosphate + Diphosphate + CO2 (R10712, EC 2.5.1.3). Catalysed by thiamine-phosphate pyrophosphorylase: thiE (UNDYM_4766).
(6) Thiamin monophosphate => Thiamin diphosphate. ATP + Thiamin monophosphate <=> ADP + Thiamin diphosphate (R00617, EC 2.7.4.16). Catalysed by thiamine-monophosphate kinase: thiL (UNDYM_1928).

[Further reactions]
- Uroporphyrinogen III => Precorrin 2. 2 S-Adenosyl-L-methionine + Uroporphyrinogen III <=> 2 S-Adenosyl-L-homocysteine + Precorrin 2 (R03194, EC 2.1.1.107). Catalysed by uroporphyrin-III C-methyltransferase: cobA-1 (UNDYM_3020).
- Cobyrinate => Cob(II)yrinate a,c diamide. Cobyrinate + 2 L-Glutamine + 2 ATP + 2 H2O <=> Cob(II)yrinate a,c diamide + 2 L-Glutamate + 2 ADP + 2 Orthophosphate (R05815, EC 6.3.5.11). Catalysed by cobyrinic acid a,c-diamide synthase: cobB (UNDYM_1860).
- Hydrogenobyrinate => Hydrogenobyrinate a,c diamide. Hydrogenobyrinate + 2 L-Glutamine + 2 ATP + 2 H2O <=> Hydrogenobyrinate a,c diamide + 2 Orthophosphate + 2 L-Glutamate + 2 ADP (R05224, EC 6.3.5.9). Catalysed by cobyrinic acid a,c-diamide synthase: cobB.
- 1-Deoxy-D-xylulose 5-phosphate + Iminoglycine + Thiocarboxy-[sulfur-carrier protein] => 2-[(2R,5Z)-2-Carboxy-4-methylthiazol-5(2H)-ylidene]ethyl phosphate. 1-Deoxy-D-xylulose 5-phosphate + Iminoglycine + Thiocarboxy-[sulfur-carrier protein] <=> 2-[(2R,5Z)-2-Carboxy-4-methylthiazol-5(2H)-ylidene]ethyl phosphate + Sulfur-carrier protein + 2 H2O (R10247, EC 2.8.1.10). Catalysed by thiazole synthase: thiG (UNDYM_4768).
- Demethylmenaquinol => Menaquinol. Demethylmenaquinol + S-Adenosyl-L-methionine <=> Menaquinol + S-Adenosyl-L-homocysteine (R09736, EC 2.1.1.163). Catalysed by demethylmenaquinone methyltransferase / 2-methoxy-6-polyprenyl-1,4-benzoquinol methylase: ubiE.
- Coproporphyrin III => Fe-coproporphyrin III. Fe-coproporphyrin III + 2 H+ <=> Coproporphyrin III + Fe2+ (R11329, EC 4.99.1.9). Catalysed by protoporphyrin/coproporphyrin ferrochelatase: hemH.
- L-Tryptophan => L-Formylkynurenine. L-Tryptophan + Oxygen <=> L-Formylkynurenine (R00678, EC 1.13.11.11). Catalysed by tryptophan 2,3-dioxygenase: kynA (UNDYM_1699).
- 3-Hydroxy-L-kynurenine => 3-Hydroxyanthranilate. 3-Hydroxy-L-kynurenine + H2O <=> 3-Hydroxyanthranilate + L-Alanine (R02668, EC 3.7.1.3). Catalysed by kynureninase: kynU (UNDYM_1700).
- D-Glucose 1-phosphate => UDP-glucose. UTP + D-Glucose 1-phosphate <=> Diphosphate + UDP-glucose (R00289, EC 2.7.7.9). Catalysed by UTP--glucose-1-phosphate uridylyltransferase: galU (UNDYM_2541).
- UDP-glucose => UDP-glucuronate. UDP-glucose + H2O + 2 NAD+ <=> UDP-glucuronate + 2 NADH + 2 H+ (R00286, EC 1.1.1.22). Catalysed by UDPglucose 6-dehydrogenase: udg2 (UNDYM_3572).
- Futalosine => Dehypoxanthine futalosine. Futalosine + H2O <=> Dehypoxanthine futalosine + Hypoxanthine (R08587, EC 3.2.2.26). Catalysed by futalosine hydrolase: mqnB (UNDYM_3799).
- 8-Amino-7-(carboxyamino)nonanoate => Dethiobiotin. 8-Amino-7-(carboxyamino)nonanoate + ATP <=> Dethiobiotin + ADP + Orthophosphate (R12934, EC 6.3.3.3). Catalysed by dethiobiotin synthetase: bioD.
- Heme => Heme O. Heme + H2O + trans,trans-Farnesyl diphosphate <=> Heme O + Diphosphate (R07411, EC 2.5.1.141). Catalysed by heme o synthase: ctaB (UNDYM_4986).
- GTP => 7,8-Dihydroneopterin 3'-triphosphate. GTP + H2O <=> 7,8-Dihydroneopterin 3'-triphosphate + Formate (R00424, EC 3.5.4.16). Catalysed by GTP cyclohydrolase IA: folE.
- 4-Methyl-5-(2-phosphooxyethyl)thiazole + 4-Amino-5-hydroxymethyl-2-methylpyrimidine diphosphate => Thiamin monophosphate. 4-Amino-5-hydroxymethyl-2-methylpyrimidine diphosphate + 4-Methyl-5-(2-phosphooxyethyl)thiazole <=> Diphosphate + Thiamin monophosphate (R03223, EC 2.5.1.3). Catalysed by thiamine-phosphate pyrophosphorylase: thiE.
- NAD+ => NADP+. ATP + NAD+ <=> ADP + NADP+ (R00104, EC 2.7.1.23). Catalysed by NAD+ kinase: nadK (UNDYM_0866).
- Dihydrofolate <=> Folate. Dihydrofolate + NAD+ <=> Folate + NADH + H+ (R02235, EC 1.5.1.3). Catalysed by dihydrofolate reductase: folA.
- Folate => Tetrahydrofolate. Tetrahydrofolate + 2 NAD+ <=> Folate + 2 NADH + 2 H+ (R00937, EC 1.5.1.3). Catalysed by dihydrofolate reductase: folA.
- Tetrahydrofolate <=> THF-L-glutamate. ATP + Tetrahydrofolate + L-Glutamate <=> ADP + Orthophosphate + THF-L-glutamate (R00942, EC 6.3.2.17). Catalysed by dihydrofolate synthase / folylpolyglutamate synthase: folC.
- Folate => Tetrahydrofolate. Tetrahydrofolate + 2 NADP+ <=> Folate + 2 NADPH + 2 H+ (R00940, EC 1.5.1.3). Catalysed by dihydrofolate reductase: folA.
- Dihydrofolate <=> Folate. Dihydrofolate + NADP+ <=> Folate + NADPH + H+ (R02236, EC 1.5.1.3). Catalysed by dihydrofolate reductase: folA.
- Enzyme N6-(dihydrolipoyl)lysine <=> Enzyme N6-(lipoyl)lysine. Enzyme N6-(dihydrolipoyl)lysine + NAD+ <=> Enzyme N6-(lipoyl)lysine + NADH + H+ (R07618, EC 1.8.1.4). Catalysed by dihydrolipoyl dehydrogenase: lpdA (UNDYM_1312), odhL (UNDYM_2791).
- L-Methionine => S-Adenosyl-L-methionine. Orthophosphate + Diphosphate + S-Adenosyl-L-methionine <=> ATP + L-Methionine + H2O (R00177, EC 2.5.1.6). Catalysed by S-adenosylmethionine synthetase: metK (UNDYM_4694).
- Nicotinate => Nicotinate D-ribonucleotide. Nicotinate D-ribonucleotide + Diphosphate + ADP + Orthophosphate <=> Nicotinate + 5-Phospho-alpha-D-ribose 1-diphosphate + ATP + H2O + H+ (R01724, EC 6.3.4.21). Catalysed by nicotinate phosphoribosyltransferase: pncB (UNDYM_0222).
- Cob(I)alamin => Cobamide coenzyme. ATP + Cob(I)alamin <=> Triphosphate + Cobamide coenzyme (R01492, EC 2.5.1.17). Catalysed by cob(I)alamin adenosyltransferase: cobO.
- L-Cysteine => [Enzyme]-S-sulfanylcysteine. [Enzyme]-cysteine + L-Cysteine <=> [Enzyme]-S-sulfanylcysteine + L-Alanine (R07460, EC 2.8.1.7). Catalysed by cysteine desulfurase: iscS (UNDYM_2718).
- 7,8-Dihydrobiopterin => Tetrahydrobiopterin. Tetrahydrobiopterin + NADP+ <=> 7,8-Dihydrobiopterin + NADPH + H+ (R11765, EC 1.5.1.3). Catalysed by dihydrofolate reductase: folA.
- THF-polyglutamate <=> THF-polyglutamate. ATP + THF-polyglutamate(n) + L-Glutamate <=> ADP + Orthophosphate + THF-polyglutamate(n+1) (R04241, EC 6.3.2.17). Catalysed by dihydrofolate synthase / folylpolyglutamate synthase: folC.

The pathway described above: Biosynthesis of cofactors - Undibacterium sp. YM2
KEGG pathway uny01240
Class: Pathway map

[Modules complete in this genome]
- Riboflavin biosynthesis, plants and bacteria, GTP => riboflavin/FMN/FAD (M00125)
- Adenine ribonucleotide biosynthesis, IMP => ADP,ATP (M00049)
- Pyrimidine ribonucleotide biosynthesis, UMP => UDP/UTP,CDP/CTP (M00052)
- Ubiquinone biosynthesis, prokaryotes, chorismate (+ polyprenyl-PP) => ubiquinol (M00117)
- Glutathione biosynthesis, glutamate => glutathione (M00118)
- Pantothenate biosynthesis, valine/L-aspartate => pantothenate (M00119)
- Coenzyme A biosynthesis, pantothenate => CoA (M00120)
- Heme biosynthesis, plants and bacteria, glutamate => heme (M00121)
- Cobalamin biosynthesis, cobyrinate a,c-diamide => cobalamin (M00122)
- Biotin biosynthesis, pimeloyl-ACP/CoA => biotin (M00123)
- Lipoic acid biosynthesis, plants and bacteria, octanoyl-ACP => dihydrolipoyl-E2/H (M00881)
